One subsystem of Path2Models BMID000000140963, a genome-scale metabolic model of Phytoplasma australiense: 1 reaction and 1 gene.
The model assigns no subsystems; reactions are grouped by the KEGG pathway of their KEGG reaction, so a group may be only a fragment of its pathway. Arrows are two-way because the pipeline did not curate directions.

1. Indole-3-acetamide amidohydrolase, EC 3.5.1.4
   H2O + indole-3-acetamide <=> NH4(+) + indole-3-acetate  (intracellular)
   Genes: MetaCyc_GJ8P_503_MONOMER

Subsystem: Tryptophan metabolism